Pathway: Biosynthesis of amino acids - Stutzerimonas stutzeri DSM 4166
KEGG pathway psr01230
Organism: Stutzerimonas stutzeri DSM 4166 (Prokaryotes > Bacteria > other Gammaproteobacteria > Stutzerimonas)
Derived from the reference map by orthology, which does not show that the pathway is active here.
Class: Pathway map

Valine/isoleucine biosynthesis, pyruvate => valine / 2-oxobutanoate => isoleucine (module M00019, complete in this genome)
1) Pyruvate => (S)-2-Acetolactate. (S)-2-Acetolactate + CO2 <=> 2 Pyruvate (R00226, EC 2.2.1.6). Catalysed by acetolactate synthase I/II/III large subunit: ilvI (PSTAA_3421); acetolactate synthase I/III small subunit: ilvH (PSTAA_3420).
2) (S)-2-Acetolactate <=> 3-Hydroxy-3-methyl-2-oxobutanoic acid (R05071, EC 1.1.1.86). Catalysed by ketol-acid reductoisomerase: ilvC (PSTAA_3419).
3) 3-Hydroxy-3-methyl-2-oxobutanoic acid => (R)-2,3-Dihydroxy-3-methylbutanoate. (R)-2,3-Dihydroxy-3-methylbutanoate + NADP+ <=> 3-Hydroxy-3-methyl-2-oxobutanoic acid + NADPH + H+ (R04440, EC 1.1.1.86). Catalysed by ketol-acid reductoisomerase: ilvC.
Alternative to steps 2-3: (S)-2-Acetolactate => (R)-2,3-Dihydroxy-3-methylbutanoate. (R)-2,3-Dihydroxy-3-methylbutanoate + NADP+ <=> (S)-2-Acetolactate + NADPH + H+ (R04439, EC 1.1.1.86). Catalysed by ketol-acid reductoisomerase: ilvC.
4) (R)-2,3-Dihydroxy-3-methylbutanoate => 3-Methyl-2-oxobutanoic acid. (R)-2,3-Dihydroxy-3-methylbutanoate <=> 3-Methyl-2-oxobutanoic acid + H2O (R04441, EC 4.2.1.9). Catalysed by dihydroxy-acid dehydratase: ilvD (PSTAA_4163).
5) 3-Methyl-2-oxobutanoic acid <=> L-Valine. L-Valine + 2-Oxoglutarate <=> 3-Methyl-2-oxobutanoic acid + L-Glutamate (R01214, EC 2.6.1.42). Catalysed by branched-chain amino acid aminotransferase: ilvE (PSTAA_3944).
6) New starting compound: 2-Oxobutanoate => (S)-2-Aceto-2-hydroxybutanoate. Pyruvate + 2-Oxobutanoate <=> (S)-2-Aceto-2-hydroxybutanoate + CO2 (R08648, EC 2.2.1.6). Catalysed by acetolactate synthase I/II/III large subunit: ilvI; acetolactate synthase I/III small subunit: ilvH.
7) (S)-2-Aceto-2-hydroxybutanoate <=> (R)-3-Hydroxy-3-methyl-2-oxopentanoate (R05069, EC 1.1.1.86). Catalysed by ketol-acid reductoisomerase: ilvC.
8) (R)-3-Hydroxy-3-methyl-2-oxopentanoate => (R)-2,3-Dihydroxy-3-methylpentanoate. (R)-2,3-Dihydroxy-3-methylpentanoate + NADP+ <=> (R)-3-Hydroxy-3-methyl-2-oxopentanoate + NADPH + H+ (R05068, EC 1.1.1.86). Catalysed by ketol-acid reductoisomerase: ilvC.
9) (R)-2,3-Dihydroxy-3-methylpentanoate => (S)-3-Methyl-2-oxopentanoic acid. (R)-2,3-Dihydroxy-3-methylpentanoate <=> (S)-3-Methyl-2-oxopentanoic acid + H2O (R05070, EC 4.2.1.9). Catalysed by dihydroxy-acid dehydratase: ilvD.
10) (S)-3-Methyl-2-oxopentanoic acid <=> L-Isoleucine. L-Isoleucine + 2-Oxoglutarate <=> (S)-3-Methyl-2-oxopentanoic acid + L-Glutamate (R02199, EC 2.6.1.42). Catalysed by branched-chain amino acid aminotransferase: ilvE.

Lysine biosynthesis, succinyl-DAP pathway, aspartate => lysine (module M00016, complete in this genome)
1) L-Aspartate => 4-Phospho-L-aspartate. ATP + L-Aspartate <=> ADP + 4-Phospho-L-aspartate (R00480, EC 2.7.2.4). Catalysed by aspartate kinase: PSTAA_0240, lysC (PSTAA_1402).
2) 4-Phospho-L-aspartate => L-Aspartate 4-semialdehyde. L-Aspartate 4-semialdehyde + Orthophosphate + NADP+ <=> 4-Phospho-L-aspartate + NADPH + H+ (R02291, EC 1.2.1.11). Catalysed by aspartate-semialdehyde dehydrogenase: asd-1 (PSTAA_1792).
3) L-Aspartate 4-semialdehyde => (2S,4S)-4-Hydroxy-2,3,4,5-tetrahydrodipicolinate. L-Aspartate 4-semialdehyde + Pyruvate <=> (2S,4S)-4-Hydroxy-2,3,4,5-tetrahydrodipicolinate + H2O (R10147, EC 4.3.3.7). Catalysed by 4-hydroxy-tetrahydrodipicolinate synthase: dapA (PSTAA_2912).
4) (2S,4S)-4-Hydroxy-2,3,4,5-tetrahydrodipicolinate => 2,3,4,5-Tetrahydrodipicolinate. 2,3,4,5-Tetrahydrodipicolinate + NAD+ + H2O <=> (2S,4S)-4-Hydroxy-2,3,4,5-tetrahydrodipicolinate + NADH + H+ (R04198, EC 1.17.1.8). Catalysed by 4-hydroxy-tetrahydrodipicolinate reductase: dapB (PSTAA_3488). Alternatively: 2,3,4,5-Tetrahydrodipicolinate + NADP+ + H2O <=> (2S,4S)-4-Hydroxy-2,3,4,5-tetrahydrodipicolinate + NADPH + H+ (R04199, EC 1.17.1.8). Catalysed by 4-hydroxy-tetrahydrodipicolinate reductase: dapB.
5) 2,3,4,5-Tetrahydrodipicolinate => N-Succinyl-2-L-amino-6-oxoheptanedioate. Succinyl-CoA + 2,3,4,5-Tetrahydrodipicolinate + H2O <=> CoA + N-Succinyl-2-L-amino-6-oxoheptanedioate (R04365, EC 2.3.1.117). Catalysed by 2,3,4,5-tetrahydropyridine-2,6-dicarboxylate N-succinyltransferase: dapD (PSTAA_2977).
6) N-Succinyl-2-L-amino-6-oxoheptanedioate => N-Succinyl-LL-2,6-diaminoheptanedioate. N-Succinyl-LL-2,6-diaminoheptanedioate + 2-Oxoglutarate <=> N-Succinyl-2-L-amino-6-oxoheptanedioate + L-Glutamate (R04475, EC 2.6.1.17). Catalysed by N-succinyldiaminopimelate aminotransferase: PSTAA_2972.
7) N-Succinyl-LL-2,6-diaminoheptanedioate => LL-2,6-Diaminoheptanedioate. N-Succinyl-LL-2,6-diaminoheptanedioate + H2O <=> Succinate + LL-2,6-Diaminoheptanedioate (R02734, EC 3.5.1.18). Catalysed by succinyl-diaminopimelate desuccinylase: dapE (PSTAA_2815).
8) LL-2,6-Diaminoheptanedioate <=> meso-2,6-Diaminoheptanedioate (R02735, EC 5.1.1.7). Catalysed by diaminopimelate epimerase: dapF (PSTAA_0564).
9) meso-2,6-Diaminoheptanedioate => L-Lysine. meso-2,6-Diaminoheptanedioate <=> L-Lysine + CO2 (R00451, EC 4.1.1.20). Catalysed by diaminopimelate decarboxylase: lysA (PSTAA_0565).

Shikimate pathway, phosphoenolpyruvate + erythrose-4P => chorismate (module M00022, complete in this genome)
1) Phosphoenolpyruvate + D-Erythrose 4-phosphate => 2-Dehydro-3-deoxy-D-arabino-heptonate 7-phosphate. Phosphoenolpyruvate + D-Erythrose 4-phosphate + H2O <=> 2-Dehydro-3-deoxy-D-arabino-heptonate 7-phosphate + Orthophosphate (R01826, EC 2.5.1.54). Catalysed by 3-deoxy-7-phosphoheptulonate synthase: aroF-2 (PSTAA_1308), aroF-1 (PSTAA_2055), PSTAA_2618.
2) 2-Dehydro-3-deoxy-D-arabino-heptonate 7-phosphate => 3-Dehydroquinate. 2-Dehydro-3-deoxy-D-arabino-heptonate 7-phosphate <=> 3-Dehydroquinate + Orthophosphate (R03083, EC 4.2.3.4). Catalysed by 3-dehydroquinate synthase: aroB (PSTAA_0615).
3) 3-Dehydroquinate => 3-Dehydroshikimate. 3-Dehydroquinate <=> 3-Dehydroshikimate + H2O (R03084, EC 4.2.1.10). Catalysed by 3-dehydroquinate dehydratase II: aroQ (PSTAA_3435).
4) 3-Dehydroshikimate => Shikimate. Shikimate + NADP+ <=> 3-Dehydroshikimate + NADPH + H+ (R02413, EC 1.1.1.25). Catalysed by shikimate dehydrogenase: aroE (PSTAA_0028).
5) Shikimate => Shikimate 3-phosphate. ATP + Shikimate <=> ADP + Shikimate 3-phosphate (R02412, EC 2.7.1.71). Catalysed by shikimate kinase: aroK (PSTAA_0614).
6) Shikimate 3-phosphate => 5-O-(1-Carboxyvinyl)-3-phosphoshikimate. Phosphoenolpyruvate + Shikimate 3-phosphate <=> Orthophosphate + 5-O-(1-Carboxyvinyl)-3-phosphoshikimate (R03460, EC 2.5.1.19). Catalysed by cyclohexadieny/prephenate dehydrogenase / 3-phosphoshikimate 1-carboxyvinyltransferase: PSTAA_2365.
7) 5-O-(1-Carboxyvinyl)-3-phosphoshikimate => Chorismate. 5-O-(1-Carboxyvinyl)-3-phosphoshikimate <=> Chorismate + Orthophosphate (R01714, EC 4.2.3.5). Catalysed by chorismate synthase: aroC (PSTAA_2541).

Histidine biosynthesis, PRPP => histidine (module M00026, complete in this genome)
1) 5-Phospho-alpha-D-ribose 1-diphosphate => 1-(5-Phospho-D-ribosyl)-ATP. 1-(5-Phospho-D-ribosyl)-ATP + Diphosphate <=> ATP + 5-Phospho-alpha-D-ribose 1-diphosphate (R01071, EC 2.4.2.17). Catalysed by ATP phosphoribosyltransferase: hisG (PSTAA_1008); ATP phosphoribosyltransferase regulatory subunit: hisZ (PSTAA_3757).
2) 1-(5-Phospho-D-ribosyl)-ATP => Phosphoribosyl-AMP. 1-(5-Phospho-D-ribosyl)-ATP + H2O <=> Phosphoribosyl-AMP + Diphosphate (R04035, EC 3.6.1.31). Catalysed by phosphoribosyl-ATP pyrophosphohydrolase: hisE (PSTAA_0389).
3) Phosphoribosyl-AMP => 5-(5-Phospho-D-ribosylaminoformimino)-1-(5-phosphoribosyl)-imidazole-4-carboxamide. Phosphoribosyl-AMP + H2O <=> 5-(5-Phospho-D-ribosylaminoformimino)-1-(5-phosphoribosyl)-imidazole-4-carboxamide (R04037, EC 3.5.4.19). Catalysed by phosphoribosyl-AMP cyclohydrolase: hisI (PSTAA_0390).
4) 5-(5-Phospho-D-ribosylaminoformimino)-1-(5-phosphoribosyl)-imidazole-4-carboxamide <=> N-(5'-Phospho-D-1'-ribulosylformimino)-5-amino-1-(5''-phospho-D-ribosyl)-4-imidazolecarboxamide (R04640, EC 5.3.1.16). Catalysed by phosphoribosylformimino-5-aminoimidazole carboxamide ribotide isomerase: hisA (PSTAA_4239).
5) N-(5'-Phospho-D-1'-ribulosylformimino)-5-amino-1-(5''-phospho-D-ribosyl)-4-imidazolecarboxamide => D-erythro-1-(Imidazol-4-yl)glycerol 3-phosphate. N-(5'-Phospho-D-1'-ribulosylformimino)-5-amino-1-(5''-phospho-D-ribosyl)-4-imidazolecarboxamide + L-Glutamine <=> D-erythro-1-(Imidazol-4-yl)glycerol 3-phosphate + 1-(5'-Phosphoribosyl)-5-amino-4-imidazolecarboxamide + L-Glutamate (R04558, EC 4.3.2.10). Catalysed by imidazole glycerol-phosphate synthase subunit HisF: hisF1 (PSTAA_4238); imidazole glycerol-phosphate synthase subunit HisH: hisH (PSTAA_4241).
6) D-erythro-1-(Imidazol-4-yl)glycerol 3-phosphate => 3-(Imidazol-4-yl)-2-oxopropyl phosphate. D-erythro-1-(Imidazol-4-yl)glycerol 3-phosphate <=> 3-(Imidazol-4-yl)-2-oxopropyl phosphate + H2O (R03457, EC 4.2.1.19). Catalysed by imidazoleglycerol-phosphate dehydratase: hisB (PSTAA_4242).
7) 3-(Imidazol-4-yl)-2-oxopropyl phosphate => L-Histidinol phosphate. L-Histidinol phosphate + 2-Oxoglutarate <=> 3-(Imidazol-4-yl)-2-oxopropyl phosphate + L-Glutamate (R03243, EC 2.6.1.9). Catalysed by histidinol-phosphate aminotransferase: hisC (PSTAA_1010), hisC2 (PSTAA_2366).
8) L-Histidinol phosphate => L-Histidinol. Reaction R03013. No gene is listed for this step.
9) L-Histidinol => L-Histidinal. L-Histidinol + NAD+ <=> L-Histidinal + NADH + H+ (R03012, EC 1.1.1.23). Catalysed by histidinol dehydrogenase: hisD (PSTAA_1009).
10) L-Histidinal => L-Histidine. L-Histidinal + H2O + NAD+ <=> L-Histidine + NADH + H+ (R01163, EC 1.1.1.23). Catalysed by histidinol dehydrogenase: hisD.

Tryptophan biosynthesis, chorismate => tryptophan (module M00023, complete in this genome)
1) Chorismate => Anthranilate. Chorismate + Ammonia <=> Anthranilate + Pyruvate + H2O (R00985, EC 4.1.3.27). Catalysed by anthranilate synthase component I: trpE (PSTAA_0683); anthranilate synthase component II: trpG (PSTAA_0684). Alternatively: Chorismate + L-Glutamine <=> Anthranilate + Pyruvate + L-Glutamate (R00986, EC 4.1.3.27). Catalysed by anthranilate synthase component I: trpE; anthranilate synthase component II: trpG.
2) Anthranilate => N-(5-Phospho-D-ribosyl)anthranilate. N-(5-Phospho-D-ribosyl)anthranilate + Diphosphate <=> Anthranilate + 5-Phospho-alpha-D-ribose 1-diphosphate (R01073, EC 2.4.2.18). Catalysed by anthranilate phosphoribosyltransferase: trpD (PSTAA_0685).
3) N-(5-Phospho-D-ribosyl)anthranilate <=> 1-(2-Carboxyphenylamino)-1-deoxy-D-ribulose 5-phosphate (R03509, EC 5.3.1.24). Catalysed by phosphoribosylanthranilate isomerase: trpF (PSTAA_1797).
4) 1-(2-Carboxyphenylamino)-1-deoxy-D-ribulose 5-phosphate => Indoleglycerol phosphate. 1-(2-Carboxyphenylamino)-1-deoxy-D-ribulose 5-phosphate <=> Indoleglycerol phosphate + CO2 + H2O (R03508, EC 4.1.1.48). Catalysed by indole-3-glycerol phosphate synthase: trpC (PSTAA_0686).
5) Indoleglycerol phosphate => L-Tryptophan. L-Serine + Indoleglycerol phosphate <=> L-Tryptophan + D-Glyceraldehyde 3-phosphate + H2O (R02722, EC 4.2.1.20). Catalysed by tryptophan synthase alpha chain: trpA (PSTAA_3061); tryptophan synthase beta chain: PSTAA_1758, PSTAA_3060.

Glycolysis, core module involving three-carbon compounds (module M00002, complete in this genome)
1) Glycerone phosphate <=> D-Glyceraldehyde 3-phosphate. D-Glyceraldehyde 3-phosphate <=> Glycerone phosphate (R01015, EC 5.3.1.1). Catalysed by triosephosphate isomerase (TIM): tpiA (PSTAA_3479).
2) D-Glyceraldehyde 3-phosphate <=> 3-Phospho-D-glyceroyl phosphate. D-Glyceraldehyde 3-phosphate + Orthophosphate + NAD+ <=> 3-Phospho-D-glyceroyl phosphate + NADH + H+ (R01061, EC 1.2.1.12). Catalysed by glyceraldehyde 3-phosphate dehydrogenase (phosphorylating): PSTAA_0545, gap-2 (PSTAA_2777).
3) 3-Phospho-D-glyceroyl phosphate <=> 3-Phospho-D-glycerate. ATP + 3-Phospho-D-glycerate <=> ADP + 3-Phospho-D-glyceroyl phosphate (R01512, EC 2.7.2.3). Catalysed by phosphoglycerate kinase: pgk (PSTAA_4069).
4) 3-Phospho-D-glycerate <=> 2-Phospho-D-glycerate. 2-Phospho-D-glycerate <=> 3-Phospho-D-glycerate (R01518, EC 5.4.2.12). Catalysed by 2,3-bisphosphoglycerate-independent phosphoglycerate mutase: gpmA (PSTAA_4232).
5) 2-Phospho-D-glycerate <=> Phosphoenolpyruvate. 2-Phospho-D-glycerate <=> Phosphoenolpyruvate + H2O (R00658, EC 4.2.1.11). Catalysed by enolase 1/2/3: eno (PSTAA_1580).
6) Phosphoenolpyruvate => Pyruvate. ATP + Pyruvate <=> ADP + Phosphoenolpyruvate (R00200, EC 2.7.1.40). Catalysed by pyruvate kinase: pykA (PSTAA_1111), pykF (PSTAA_3283).

Threonine biosynthesis, aspartate => homoserine => threonine (module M00018, complete in this genome)
1) L-Aspartate => 4-Phospho-L-aspartate. Reaction R00480 (PSTAA_0240, lysC), as in step 1 of module M00016.
2) 4-Phospho-L-aspartate => L-Aspartate 4-semialdehyde. Reaction R02291 (asd-1), as in step 2 of module M00016.
3) L-Aspartate 4-semialdehyde => L-Homoserine. L-Homoserine + NAD+ <=> L-Aspartate 4-semialdehyde + NADH + H+ (R01773, EC 1.1.1.3). Catalysed by homoserine dehydrogenase: hom (PSTAA_1160). Alternatively: L-Homoserine + NADP+ <=> L-Aspartate 4-semialdehyde + NADPH + H+ (R01775, EC 1.1.1.3). Catalysed by homoserine dehydrogenase: hom.
4) L-Homoserine => O-Phospho-L-homoserine. ATP + L-Homoserine <=> ADP + O-Phospho-L-homoserine (R01771, EC 2.7.1.39). Catalysed by phosphoserine / homoserine phosphotransferase: thrH (PSTAA_2059); homoserine kinase type II: thrB (PSTAA_0134).
5) O-Phospho-L-homoserine => L-Threonine. O-Phospho-L-homoserine + H2O <=> L-Threonine + Orthophosphate (R01466, EC 4.2.3.1). Catalysed by threonine synthase: thrC (PSTAA_1161).

Pentose phosphate pathway, non-oxidative phase, fructose-6P => ribose-5P (module M00007, complete in this genome)
1) D-Fructose 6-phosphate + D-Glyceraldehyde 3-phosphate <=> D-Erythrose 4-phosphate + D-Xylulose 5-phosphate (R01067, EC 2.2.1.1). Catalysed by transketolase: tktA (PSTAA_4071).
2) D-Erythrose 4-phosphate + D-Fructose 6-phosphate <=> Sedoheptulose 7-phosphate + D-Glyceraldehyde 3-phosphate. Sedoheptulose 7-phosphate + D-Glyceraldehyde 3-phosphate <=> D-Erythrose 4-phosphate + D-Fructose 6-phosphate (R08575, EC 2.2.1.2). Catalysed by transaldolase: tal (PSTAA_1688).
3) Sedoheptulose 7-phosphate + D-Glyceraldehyde 3-phosphate <=> D-Ribose 5-phosphate + D-Xylulose 5-phosphate (R01641, EC 2.2.1.1). Catalysed by transketolase: tktA.
4) D-Xylulose 5-phosphate <=> D-Ribulose 5-phosphate. D-Ribulose 5-phosphate <=> D-Xylulose 5-phosphate (R01529, EC 5.1.3.1). Catalysed by ribulose-phosphate 3-epimerase: PSTAA_0681.
5) D-Ribulose 5-phosphate <=> D-Ribose 5-phosphate. D-Ribose 5-phosphate <=> D-Ribulose 5-phosphate (R01056, EC 5.3.1.6). Catalysed by ribose 5-phosphate isomerase A: rpiA (PSTAA_0457).

Serine biosynthesis, glycerate-3P => serine (module M00020, complete in this genome)
1) 3-Phospho-D-glycerate <=> 3-Phosphonooxypyruvate. 3-Phospho-D-glycerate + NAD+ <=> 3-Phosphonooxypyruvate + NADH + H+ (R01513, EC 1.1.1.95). Catalysed by D-3-phosphoglycerate dehydrogenase / 2-oxoglutarate reductase: serA (PSTAA_0451).
2) 3-Phosphonooxypyruvate <=> O-Phospho-L-serine. O-Phospho-L-serine + 2-Oxoglutarate <=> 3-Phosphonooxypyruvate + L-Glutamate (R04173, EC 2.6.1.52). Catalysed by phosphoserine aminotransferase: PSTAA_2099, serC (PSTAA_2368).
3) O-Phospho-L-serine => L-Serine. O-Phospho-L-serine + H2O <=> L-Serine + Orthophosphate (R00582, EC 3.1.3.3). Catalysed by phosphoserine phosphatase: serB (PSTAA_3887); phosphoserine / homoserine phosphotransferase: thrH.

Phenylalanine biosynthesis, chorismate => phenylpyruvate => phenylalanine (module M00024, complete in this genome)
1) Chorismate <=> Prephenate (R01715, EC 5.4.99.5). Catalysed by chorismate mutase / prephenate dehydratase: pheA (PSTAA_2367).
2) Prephenate => Phenylpyruvate. Prephenate <=> Phenylpyruvate + H2O + CO2 (R01373, EC 4.2.1.51). Catalysed by chorismate mutase / prephenate dehydratase: pheA.
3) Phenylpyruvate => L-Phenylalanine. L-Phenylalanine + 2-Oxoglutarate <=> Phenylpyruvate + L-Glutamate (R00694, EC 2.6.1.1, 2.6.1.57, 2.6.1.9). Catalysed by aspartate aminotransferase: phhC (PSTAA_3661); histidinol-phosphate aminotransferase: hisC, hisC2; aromatic-amino-acid transaminase: aspC (PSTAA_3161).

Tyrosine biosynthesis, chorismate => arogenate => tyrosine (module M00040, complete in this genome)
1) Chorismate => Prephenate. Reaction R01715 (pheA), as in step 1 of module M00024.
2) Prephenate => L-Arogenate. Oxaloacetate + L-Arogenate <=> L-Aspartate + Prephenate (R01731, EC 2.6.1.57). Catalysed by aromatic-amino-acid transaminase: aspC.
3) L-Arogenate => L-Tyrosine. L-Arogenate + NAD+ <=> L-Tyrosine + CO2 + NADH + H+ (R00732, EC 1.3.1.43). Catalysed by cyclohexadieny/prephenate dehydrogenase / 3-phosphoshikimate 1-carboxyvinyltransferase: PSTAA_2365.

Citrate cycle, first carbon oxidation, oxaloacetate => 2-oxoglutarate (module M00010, complete in this genome)
1) Oxaloacetate + Acetyl-CoA => Citrate. Citrate + CoA <=> Acetyl-CoA + H2O + Oxaloacetate (R00351, EC 2.3.3.1, 2.3.3.5). Catalysed by citrate synthase: gltA (PSTAA_1896); 2-methylcitrate synthase: prpC (PSTAA_2066).
2) Citrate => Isocitrate. Citrate <=> cis-Aconitate + H2O (R01325, EC 4.2.1.3). Catalysed by aconitate hydratase: acnA (PSTAA_1874); aconitate hydratase 2 / 2-methylisocitrate dehydratase: acnB (PSTAA_2077). Then: Isocitrate <=> cis-Aconitate + H2O (R01900, EC 4.2.1.3). Catalysed by aconitate hydratase: acnA; aconitate hydratase 2 / 2-methylisocitrate dehydratase: acnB. Alternatively: Citrate <=> Isocitrate (R01324, EC 4.2.1.3). Catalysed by aconitate hydratase: acnA; aconitate hydratase 2 / 2-methylisocitrate dehydratase: acnB.
3) Isocitrate => 2-Oxoglutarate. Isocitrate + NADP+ <=> Oxalosuccinate + NADPH + H+ (R01899, EC 1.1.1.42). Catalysed by isocitrate dehydrogenase: icd (PSTAA_2329), idh (PSTAA_2330). Then: Oxalosuccinate <=> 2-Oxoglutarate + CO2 (R00268, EC 1.1.1.42). Catalysed by isocitrate dehydrogenase: icd, idh. Alternatively: Isocitrate + NADP+ <=> 2-Oxoglutarate + CO2 + NADPH + H+ (R00267, EC 1.1.1.42). Catalysed by isocitrate dehydrogenase: icd, idh.

Proline biosynthesis, glutamate => proline (module M00015, complete in this genome)
1) L-Glutamate => L-Glutamyl 5-phosphate. ATP + L-Glutamate <=> ADP + L-Glutamyl 5-phosphate (R00239, EC 2.7.2.11). Catalysed by glutamate 5-kinase: proB (PSTAA_0924).
2) L-Glutamyl 5-phosphate => L-Glutamate 5-semialdehyde. L-Glutamate 5-semialdehyde + Orthophosphate + NADP+ <=> L-Glutamyl 5-phosphate + NADPH + H+ (R03313, EC 1.2.1.41). Catalysed by glutamate-5-semialdehyde dehydrogenase: proA (PSTAA_3868).
3) L-Glutamate 5-semialdehyde => (S)-1-Pyrroline-5-carboxylate. L-Glutamate 5-semialdehyde <=> (S)-1-Pyrroline-5-carboxylate + H2O (R03314). Non-enzymatic.
4) (S)-1-Pyrroline-5-carboxylate => L-Proline. L-Proline + NADP+ <=> (S)-1-Pyrroline-5-carboxylate + NADPH + H+ (R01251, EC 1.5.1.2). Catalysed by pyrroline-5-carboxylate reductase: proC (PSTAA_4117).

Arginine biosynthesis, ornithine => arginine (module M00844, complete in this genome)
1) Carbamoyl phosphate + L-Ornithine => L-Citrulline. Carbamoyl phosphate + L-Ornithine <=> Orthophosphate + L-Citrulline (R01398, EC 2.1.3.3). Catalysed by ornithine carbamoyltransferase: argF (PSTAA_3165), arcB-2 (PSTAA_4129).
2) L-Citrulline + L-Aspartate => N-(L-Arginino)succinate. ATP + L-Citrulline + L-Aspartate <=> AMP + Diphosphate + N-(L-Arginino)succinate (R01954, EC 6.3.4.5). Catalysed by argininosuccinate synthase: argG (PSTAA_1165).
3) N-(L-Arginino)succinate => L-Arginine + Fumarate. N-(L-Arginino)succinate <=> Fumarate + L-Arginine (R01086, EC 4.3.2.1). Catalysed by argininosuccinate lyase: argH (PSTAA_0575).

Cysteine biosynthesis, serine => cysteine (module M00021, complete in this genome)
1) L-Serine => O-Acetyl-L-serine. L-Serine + Acetyl-CoA <=> O-Acetyl-L-serine + CoA (R00586, EC 2.3.1.30). Catalysed by serine O-acetyltransferase: cysE (PSTAA_1385), PSTAA_3188, cysE2 (PSTAA_3206).
2) O-Acetyl-L-serine + Hydrogen sulfide => L-Cysteine. O-Acetyl-L-serine + Hydrogen sulfide <=> L-Cysteine + Acetate (R00897, EC 2.5.1.47). Catalysed by cysteine synthase: cysK (PSTAA_2583).

Methionine biosynthesis, aspartate => homoserine => methionine (module M00017, partly present)
1) L-Aspartate => 4-Phospho-L-aspartate. Reaction R00480 (PSTAA_0240, lysC), as in step 1 of module M00016.
2) 4-Phospho-L-aspartate => L-Aspartate 4-semialdehyde. Reaction R02291 (asd-1), as in step 2 of module M00016.
3) L-Aspartate 4-semialdehyde => L-Homoserine. Reaction R01773 (hom), as in step 3 of module M00018. Alternatively: Reaction R01775 (hom), as in step 3 of module M00018.
4) L-Homoserine => O-Succinyl-L-homoserine. Succinyl-CoA + L-Homoserine <=> CoA + O-Succinyl-L-homoserine (R01777, EC 2.3.1.46). Catalysed by homoserine O-acetyltransferase/O-succinyltransferase: PSTAA_2023, metX (PSTAA_4120).
5) O-Succinyl-L-homoserine => L-Cystathionine. Reaction R03260. No gene is listed for this step.
6) From the product of step 3: L-Homoserine => O-Phospho-L-homoserine. Reaction R01771 (thrH, thrB), as in step 4 of module M00018.
7) O-Phospho-L-homoserine => L-Cystathionine. Reaction R13363. No gene is listed for this step.
8) L-Cystathionine => L-Homocysteine. Reaction R01286. No gene is listed for this step.
9) L-Homocysteine => L-Methionine. 5-Methyltetrahydrofolate + L-Homocysteine <=> Tetrahydrofolate + L-Methionine (R00946, EC 2.1.1.13). Catalysed by 5-methyltetrahydrofolate--homocysteine methyltransferase: metH (PSTAA_2250). Alternatively: 5-Methyltetrahydropteroyltri-L-glutamate + L-Homocysteine <=> Tetrahydropteroyltri-L-glutamate + L-Methionine (R04405, EC 2.1.1.14). Catalysed by 5-methyltetrahydropteroyltriglutamate--homocysteine methyltransferase: metE (PSTAA_2988).

Arginine biosynthesis, glutamate => acetylcitrulline => arginine (module M00845, partly present)
1) L-Glutamate => N-Acetyl-L-glutamate. Acetyl-CoA + L-Glutamate <=> CoA + N-Acetyl-L-glutamate (R00259, EC 2.3.1.1). Catalysed by glutamate N-acetyltransferase / amino-acid N-acetyltransferase: argJ (PSTAA_3331); amino-acid N-acetyltransferase: argA (PSTAA_0325).
2) N-Acetyl-L-glutamate => N-Acetyl-L-glutamate 5-phosphate. ATP + N-Acetyl-L-glutamate <=> ADP + N-Acetyl-L-glutamate 5-phosphate (R02649, EC 2.7.2.8). Catalysed by acetylglutamate kinase: argB (PSTAA_0522).
3) N-Acetyl-L-glutamate 5-phosphate => N-Acetyl-L-glutamate 5-semialdehyde. N-Acetyl-L-glutamate 5-semialdehyde + Orthophosphate + NADP+ <=> N-Acetyl-L-glutamate 5-phosphate + NADPH + H+ (R03443, EC 1.2.1.38). Catalysed by N-acetyl-gamma-glutamyl-phosphate reductase: argC (PSTAA_0694).
4) N-Acetyl-L-glutamate 5-semialdehyde => N-Acetylornithine. Reaction R02283. No gene is listed for this step.
5) N-Acetylornithine + Carbamoyl phosphate => N-Acetyl-L-citrulline. Reaction R07245. No gene is listed for this step.
6) N-Acetyl-L-citrulline => L-Citrulline. N-Acetyl-L-citrulline + H2O <=> Acetate + L-Citrulline (R09107, EC 3.5.1.16). Catalysed by acetylornithine deacetylase: argE (PSTAA_0324).
7) L-Citrulline + L-Aspartate => N-(L-Arginino)succinate. Reaction R01954 (argG), as in step 2 of module M00844.
8) N-(L-Arginino)succinate => L-Arginine + Fumarate. Reaction R01086 (argH), as in step 3 of module M00844.

Ornithine biosynthesis, glutamate => ornithine (module M00028, partly present)
1) L-Glutamate => N-Acetyl-L-glutamate. Reaction R00259 (argJ, argA), as in step 1 of module M00845.
2) N-Acetyl-L-glutamate => N-Acetyl-L-glutamate 5-phosphate. Reaction R02649 (argB), as in step 2 of module M00845.
3) N-Acetyl-L-glutamate 5-phosphate => N-Acetyl-L-glutamate 5-semialdehyde. Reaction R03443 (argC), as in step 3 of module M00845.
4) N-Acetyl-L-glutamate 5-semialdehyde => N-Acetylornithine. Reaction R02283. No gene is listed for this step.
5) N-Acetylornithine => L-Ornithine. N-Acetylornithine + H2O <=> Acetate + L-Ornithine (R00669, EC 3.5.1.16). Catalysed by acetylornithine deacetylase: argE. Alternatively: N-Acetylornithine + L-Glutamate <=> L-Ornithine + N-Acetyl-L-glutamate (R02282, EC 2.3.1.35). Catalysed by glutamate N-acetyltransferase / amino-acid N-acetyltransferase: argJ.

Tyrosine biosynthesis, chorismate => HPP => tyrosine (module M00025, partly present)
1) Chorismate => Prephenate. Reaction R01715 (pheA), as in step 1 of module M00024.
2) Prephenate => 3-(4-Hydroxyphenyl)pyruvate. Prephenate + NAD+ <=> 3-(4-Hydroxyphenyl)pyruvate + CO2 + NADH + H+ (R01728, EC 1.3.1.12). Catalysed by cyclohexadieny/prephenate dehydrogenase / 3-phosphoshikimate 1-carboxyvinyltransferase: PSTAA_2365.
3) 3-(4-Hydroxyphenyl)pyruvate => L-Tyrosine. L-Tyrosine + 2-Oxoglutarate <=> 3-(4-Hydroxyphenyl)pyruvate + L-Glutamate (R00734, EC 2.6.1.1, 2.6.1.57, 2.6.1.9). Catalysed by aspartate aminotransferase: phhC; histidinol-phosphate aminotransferase: hisC, hisC2; aromatic-amino-acid transaminase: aspC.

Isoleucine biosynthesis, pyruvate => 2-oxobutanoate (module M00535, partly present)
1) Pyruvate => (R)-2-Methylmalate. Reaction R07399. No gene is listed for this step.
2) (R)-2-Methylmalate => 2-Methylmaleate. (R)-2-Methylmalate <=> 2-Methylmaleate + H2O (R03896, EC 4.2.1.35). Catalysed by 3-isopropylmalate/(R)-2-methylmalate dehydratase large subunit: leuC (PSTAA_1789); 3-isopropylmalate/(R)-2-methylmalate dehydratase small subunit: leuD (PSTAA_1790).
3) 2-Methylmaleate => D-erythro-3-Methylmalate. 2-Methylmaleate + H2O <=> D-erythro-3-Methylmalate (R03898, EC 4.2.1.35). Catalysed by 3-isopropylmalate/(R)-2-methylmalate dehydratase large subunit: leuC; 3-isopropylmalate/(R)-2-methylmalate dehydratase small subunit: leuD.
4) D-erythro-3-Methylmalate => 2-Oxobutanoate. 2-Oxobutanoate + CO2 + NADH + H+ <=> D-erythro-3-Methylmalate + NAD+ (R00994, EC 1.1.1.85). Catalysed by 3-isopropylmalate dehydrogenase: leuB (PSTAA_1791).

Formaldehyde assimilation, ribulose monophosphate pathway (module M00345, partly present)
1) D-Ribulose 5-phosphate + Formaldehyde <=> D-arabino-Hex-3-ulose 6-phosphate. Reaction R05338. No gene is listed for this step.
2) D-arabino-Hex-3-ulose 6-phosphate <=> D-Fructose 6-phosphate. Reaction R05339. No gene is listed for this step.
3) D-Fructose 6-phosphate <=> D-Fructose 1,6-bisphosphate. ATP + D-Fructose 6-phosphate <=> ADP + D-Fructose 1,6-bisphosphate (R00756, EC 2.7.1.11). Catalysed by 6-phosphofructokinase 2: PSTAA_2513.
4) D-Fructose 1,6-bisphosphate <=> D-Glyceraldehyde 3-phosphate. D-Fructose 1,6-bisphosphate <=> Glycerone phosphate + D-Glyceraldehyde 3-phosphate (R01068, EC 4.1.2.13). Catalysed by fructose-bisphosphate aldolase, class II: fda (PSTAA_4066).

Further reactions
L-Threonine => 2-Oxobutanoate. L-Threonine <=> 2-Oxobutanoate + Ammonia (R00996, EC 4.3.1.19). Catalysed by threonine dehydratase: ilvA-2 (PSTAA_0458), PSTAA_3835.
L-Methionine => S-Adenosyl-L-methionine. Orthophosphate + Diphosphate + S-Adenosyl-L-methionine <=> ATP + L-Methionine + H2O (R00177, EC 2.5.1.6). Catalysed by S-adenosylmethionine synthetase: metK (PSTAA_4076).
L-Arogenate => L-Phenylalanine. L-Arogenate <=> L-Phenylalanine + H2O + CO2 (R00691, EC 4.2.1.51). Catalysed by chorismate mutase / prephenate dehydratase: pheA.
D-Ribose 5-phosphate => 5-Phospho-alpha-D-ribose 1-diphosphate. ATP + D-Ribose 5-phosphate <=> AMP + 5-Phospho-alpha-D-ribose 1-diphosphate (R01049, EC 2.7.6.1). Catalysed by ribose-phosphate pyrophosphokinase: PSTAA_0802, PSTAA_2147, prsA (PSTAA_3355).
L-Aspartate 4-semialdehyde => L-2,4-Diaminobutanoate. L-Glutamate + L-Aspartate 4-semialdehyde <=> 2-Oxoglutarate + L-2,4-Diaminobutanoate (R06977, EC 2.6.1.76). Catalysed by diaminobutyrate-2-oxoglutarate transaminase: ectB (PSTAA_0243).
Pyruvate => Oxaloacetate. ATP + Pyruvate + HCO3- <=> ADP + Orthophosphate + Oxaloacetate (R00344, EC 6.4.1.1). Catalysed by pyruvate carboxylase subunit A: accC-2 (PSTAA_0248); pyruvate carboxylase subunit B: oadA (PSTAA_0249).
3-Methyl-2-oxobutanoic acid => alpha-Isopropylmalate. alpha-Isopropylmalate + CoA <=> Acetyl-CoA + 3-Methyl-2-oxobutanoic acid + H2O (R01213, EC 2.3.3.13). Catalysed by 2-isopropylmalate synthase: leuA (PSTAA_3178), PSTAA_3399.
alpha-Isopropylmalate => (2R,3S)-3-Isopropylmalate. (2R,3S)-3-Isopropylmalate <=> alpha-Isopropylmalate (R10170, EC 4.2.1.33). Catalysed by 3-isopropylmalate/(R)-2-methylmalate dehydratase large subunit: leuC; 3-isopropylmalate/(R)-2-methylmalate dehydratase small subunit: leuD.
(2R,3S)-3-Isopropylmalate => 4-Methyl-2-oxopentanoate. (2R,3S)-3-Isopropylmalate + NAD+ <=> 4-Methyl-2-oxopentanoate + CO2 + NADH + H+ (R10052, EC 1.1.1.85). Catalysed by 3-isopropylmalate dehydrogenase: leuB.
L-Aspartate <=> Oxaloacetate. L-Aspartate + 2-Oxoglutarate <=> Oxaloacetate + L-Glutamate (R00355, EC 2.6.1.1). Catalysed by aspartate aminotransferase: phhC.
L-Aspartate => L-Asparagine. ATP + L-Aspartate + L-Glutamine + H2O <=> AMP + Diphosphate + L-Asparagine + L-Glutamate (R00578, EC 6.3.5.4). Catalysed by asparagine synthase (glutamine-hydrolysing): asnB-1 (PSTAA_1462), asnB-2 (PSTAA_2415).
L-Glutamate => L-Glutamine. ATP + L-Glutamate + Ammonia <=> ADP + Orthophosphate + L-Glutamine (R00253, EC 6.3.1.2). Catalysed by glutamine synthetase: PSTAA_0065, PSTAA_0067, glnA (PSTAA_0406), PSTAA_2022.
L-Glutamine => L-Glutamate. 2 L-Glutamate + NADP+ <=> L-Glutamine + 2-Oxoglutarate + NADPH + H+ (R00114, EC 1.4.1.13). Catalysed by glutamate synthase (NADPH) large chain: gltB (PSTAA_0617); glutamate synthase (NADPH) small chain: gltD (PSTAA_0618).
L-Threonine <=> Glycine. L-Threonine <=> Glycine + Acetaldehyde (R00751, EC 4.1.2.48). Catalysed by threonine aldolase: PSTAA_1400, ltaA (PSTAA_1817).
Glycine <=> L-Serine. 5,10-Methylenetetrahydrofolate + Glycine + H2O <=> Tetrahydrofolate + L-Serine (R00945, EC 2.1.2.1). Catalysed by glycine hydroxymethyltransferase: glyA (PSTAA_0902).
L-Serine => Pyruvate. L-Serine <=> Pyruvate + Ammonia (R00220, EC 4.3.1.17, 4.3.1.19). Catalysed by L-serine dehydratase: sda-2 (PSTAA_3656); threonine dehydratase: ilvA-2, PSTAA_3835.
2-Oxoglutarate <=> L-Glutamate. L-Alanine + 2-Oxoglutarate <=> Pyruvate + L-Glutamate (R00258, EC 2.6.1.2). Catalysed by alanine-synthesizing transaminase: alaT (PSTAA_2646).
(S)-1-Pyrroline-5-carboxylate => L-Proline. L-Proline + NAD+ <=> (S)-1-Pyrroline-5-carboxylate + NADH + H+ (R01248, EC 1.5.1.2). Catalysed by pyrroline-5-carboxylate reductase: proC.
O-Phospho-L-serine => L-Cysteine. O-Phospho-L-serine + Hydrogen sulfide <=> L-Cysteine + Orthophosphate (R07274, EC 2.5.1.47). Catalysed by cysteine synthase: cysK.
L-Phenylalanine => L-Tyrosine. Tetrahydrobiopterin + L-Phenylalanine + Oxygen <=> Dihydrobiopterin + L-Tyrosine + H2O (R01795, EC 1.14.16.1). Catalysed by phenylalanine-4-hydroxylase: phhA (PSTAA_3659).
O-Acetyl-L-serine => S-Sulfo-L-cysteine. O-Acetyl-L-serine + Thiosulfate <=> S-Sulfo-L-cysteine + Acetate (R03132, EC 2.5.1.144). Catalysed by S-sulfo-L-cysteine synthase (O-acetyl-L-serine-dependent): cysM (PSTAA_2793).
L-Histidinol => L-Histidine. L-Histidinol + 2 NAD+ + H2O <=> L-Histidine + 2 NADH + 2 H+ (R01158, EC 1.1.1.23). Catalysed by histidinol dehydrogenase: hisD.
L-Leucine <=> 4-Methyl-2-oxopentanoate. L-Leucine + 2-Oxoglutarate <=> 4-Methyl-2-oxopentanoate + L-Glutamate (R01090, EC 2.6.1.42). Catalysed by branched-chain amino acid aminotransferase: ilvE.

Modules complete in this genome
Valine/isoleucine biosynthesis, pyruvate => valine / 2-oxobutanoate => isoleucine (M00019)
Serine biosynthesis, glycerate-3P => serine (M00020)
Cysteine biosynthesis, serine => cysteine (M00021)
Shikimate pathway, phosphoenolpyruvate + erythrose-4P => chorismate (M00022)
Tryptophan biosynthesis, chorismate => tryptophan (M00023)
Phenylalanine biosynthesis, chorismate => phenylpyruvate => phenylalanine (M00024)
Histidine biosynthesis, PRPP => histidine (M00026)
Ectoine biosynthesis, aspartate => ectoine (M00033)
Tyrosine biosynthesis, chorismate => arogenate => tyrosine (M00040)
Citrate cycle, first carbon oxidation, oxaloacetate => 2-oxoglutarate (M00010)
Glycolysis, core module involving three-carbon compounds (M00002)
PRPP biosynthesis, ribose-5P => PRPP (M00005)
Pentose phosphate pathway, non-oxidative phase, fructose-6P => ribose-5P (M00007)
Proline biosynthesis, glutamate => proline (M00015)
Lysine biosynthesis, succinyl-DAP pathway, aspartate => lysine (M00016)
Threonine biosynthesis, aspartate => homoserine => threonine (M00018)
Isoleucine biosynthesis, threonine => 2-oxobutanoate => isoleucine (M00570)
Leucine biosynthesis, 2-oxoisovalerate => 2-oxoisocaproate (M00432)
Arginine biosynthesis, ornithine => arginine (M00844)
